Thiamine metabolism in Saccharomyces cerevisiae S288C
Subsystem of Saccharomyces cerevisiae S288C_GCF_000146045.2.seed (wupeng1998/PEAR), a genome-scale metabolic model of Saccharomyces cerevisiae S288C. It holds 10 reactions and 5 genes.
The model file names no subsystems; reactions are grouped by the subsystem or pathway that their identifiers have in BiGG, VMH, KEGG or MetaCyc, so a group may be only a fragment of its pathway.

- Pyruvate + H+ + Glyceraldehyde3-phosphate → CO2 + 1-deoxy-D-xylulose5-phosphate in the cytosol. 1-Deoxy-D-xylulose-5-phosphate pyruvate-lyase (carboxylating) (EC 2.2.1.7), no gene assigned.
- 4-Methyl-5--2-phosphoethyl-thiazole + 4-Amino-2-methyl-5-diphosphomethylpyrimidine → PPi + Thiamine phosphate in the cytosol. 2-methyl-4-amino-5-hydroxymethylpyrimidine-diphosphate:4-methyl-5-(2-phosphoethyl)-thiazole 2-methyl-4-aminopyridine-5-methenyltransferase (EC 2.5.1.3), encoded by NP_015110.1.
- H2O + Thiamine phosphate → Phosphate + Thiamin in the cytosol. thiamin monophosphate phosphohydrolase (EC 3.1.3.-, 3.1.3.100, 3.1.3.2), no gene assigned.
- ATP + Thiamin → AMP + TPP + H+ in the cytosol. ATP:thiamine diphosphotransferase (EC 2.7.6.2), encoded by NP_014786.1.
- H2O + Thiamin → H+ + Toxopyrimidine + 4-Methyl-5--2-hydroxyethyl-thiazole in the cytosol. Thiamin hydrolase (EC 3.5.99.2), encoded by NP_014586.1 or NP_015446.2 or NP_015065.1.
- ATP + Toxopyrimidine → ADP + H+ + 4-Amino-5-phosphomethyl-2-methylpyrimidine in the cytosol. ATP:4-amino-5-hydroxymethyl-2-methylpyrimidine 5-phosphotransferase (EC 2.7.1.49), encoded by NP_014586.1 or NP_015446.2 or NP_015065.1 or NP_014586.1 or NP_015446.2 or NP_015065.1.
- ATP + H+ + 4-Amino-5-phosphomethyl-2-methylpyrimidine → ADP + 4-Amino-2-methyl-5-diphosphomethylpyrimidine in the cytosol. ATP:4-amino-2-methyl-5-phosphomethylpyrimidine phosphotransferase (EC 2.7.4.7), encoded by NP_014586.1 or NP_015446.2 or NP_015065.1.
- 2 H+ + 4-Amino-2-methyl-5-diphosphomethylpyrimidine + 2-(2-Carboxy-4-methylthiazol-5-yl)ethyl phosphate → CO2 + PPi + Thiamine phosphate in the cytosol. thiamine-phosphate diphosphorylase (EC 2.5.1.3), encoded by NP_015110.1.
- Toxopyrimidine → AIR in the cytosol. rxn02485, no gene assigned.
- ATP + 4-Methyl-5--2-hydroxyethyl-thiazole → ADP + H+ + 4-Methyl-5--2-phosphoethyl-thiazole in the cytosol. ATP:4-methyl-5-(2-hydroxyethyl)-thiazole 2-phosphotransferase (EC 2.7.1.50), encoded by NP_015110.1.